AGORA2 Streptococcus sanguinis VMC66: Fatty acid oxidation
Organism: Streptococcus sanguinis VMC66
3 reactions and 5 genes.

- H2O + O-Acylcarnitine ⇌ R total + L-Carnitine + H+ in the cytosol. O-Acylcarnitine acylhydrolase, encoded by HMPREF9398_RS03560.
- acyl carrier protein + Acetyl-CoA ⇌ Acetyl-ACP + CoA in the cytosol. Acetyl Coenzyme A Acp Transacylase (EC 2.3.1.38), encoded by HMPREF9398_RS10510 and HMPREF9398_RS10535.
- O2 + Palmitoyl-CoA (n-C16:0CoA) + All-trans-Retinol → Retinyl Palmitate + CoA + H2O in the cytosol. Palmitoyl-CoA:retinol O-acyltransferase, encoded by HMPREF9398_RS04980 or WP_002895455.1.

Genes: HMPREF9398_RS03560, HMPREF9398_RS10510, HMPREF9398_RS10535, HMPREF9398_RS04980, WP_002895455.1